Glucosinolate biosynthesis in Arabidopsis thaliana
Subsystem of Model Exported from COBRA Toolbox (emilpaulitz/PCM), a genome-scale metabolic model of Arabidopsis thaliana. It holds 3 reactions and 1 gene.

reaction | equation | compartment | EC | gene rule | PMID
L-Leucine:2-oxoglutarate aminotransferase | alpha-Ketoglutarate, 2-Oxoglutarate + L-Leucine ⇌ Glutamate + 4-Methyl-2-oxopentanoate | chloroplast | 2.6.1.42 | BCAT-1 | -
L-Valine:2-oxoglutarate aminotransferase | alpha-Ketoglutarate, 2-Oxoglutarate + L-Valine ⇌ Glutamate + 3-Methyl-2-oxobutanoate | chloroplast | 2.6.1.42 | BCAT-1 | -
L-Isoleucine:2-oxoglutarate aminotransferase | alpha-Ketoglutarate, 2-Oxoglutarate + H+, proton + L-Isoleucine ⇌ Glutamate + (S)-3-Methyl-2-oxopentanoic acid | chloroplast | 2.6.1.42 | BCAT-1 | -